One subsystem of Gut microbiome atlas model msp_0075, a genome-scale metabolic model of Lachnospiraceae bacterium GAM79 / [Clostridium] sp. CAG:91 & sp. 2789STDY5834873 (metagenomic species pangenome msp_0075): 9 reactions.
The model file names no subsystems; reactions are grouped by the subsystem or pathway that their identifiers have in BiGG, VMH, KEGG or MetaCyc, so a group may be only a fragment of its pathway.

- ATP + Ala-Ala + UDP-N-acetylmuramoyl-L-alanyl-D-glutamyl-L-lysine -> ADP + Phosphate + H+ + UDP-N-acetylmuramoyl-L-alanyl-D-glutamyl-L-lysyl-D-alanyl-D-alanine in the cytosol. UDP-N-acetylmuramoyl-L-alanyl-D-glutamyl-L-lysine:alanyl-D-alanine (EC 6.3.2.10), no gene assigned.
- ATP + Ala-Ala + UDP-N-acetylmuramoyl-L-alanyl-gamma-D-glutamyl-L-lysine -> ADP + Phosphate + H+ + UDPMurAc(oyl-L-Ala-D-gamma-Glu-L-Lys-D-Ala-D-Ala) in the cytosol. UDP-N-acetylmuramoyl-L-alanyl-D-glutamyl-L-lysine:alanyl-D-alanine (EC 6.3.2.10), no gene assigned.
- Undecaprenylphosphate + UDPMurAc(oyl-L-Ala-D-gamma-Glu-L-Lys-D-Ala-D-Ala) <-> UMP + MurAc(oyl-L-Ala-D-gamma-Glu-L-Lys-D-Ala-D-Ala)-diphospho- undecaprenol in the cytosol. UDPMurAc(oyl-L-Ala-D-gamma-Glu-L-Lys-D-Ala-D-Ala):undecaprenyl- (EC 2.7.8.13), no gene assigned.
- Undecaprenylphosphate + UDP-N-acetylmuramoyl-L-alanyl-D-glutamyl-6-carboxy-L-lysyl-D-alanyl- D-alanine <-> UMP + Undecaprenyl-diphospho-N-acetylmuramoyl-L-alanyl-D-glutamyl-meso-2-6-diaminopimeloyl-D-alanyl-D-alanine in the cytosol. UDPMurAc(oyl-L-Ala-D-gamma-Glu-L-Lys-D-Ala-D-Ala):undecaprenyl- (EC 2.7.8.13), no gene assigned.
- UDP-N-acetylglucosamine + Undecaprenyl-diphospho-N-acetylmuramoyl-L-alanyl-D-glutamyl-meso-2-6-diaminopimeloyl-D-alanyl-D-alanine <-> UDP + Undecaprenyl-diphospho-N-acetylmuramoyl--N-acetylglucosamine-L-ala-D-glu-meso-2-6-diaminopimeloyl-D-ala-D-ala in the cytosol. UDP-N-acetylglucosamine-N-acetylmuramyl-(pentapeptide)pyrophosphoryl-undecaprenol N-acetylglucosamine transferase (EC 2.4.1.227), no gene assigned.
- UDP-N-acetylglucosamine + MurAc(oyl-L-Ala-D-gamma-Glu-L-Lys-D-Ala-D-Ala)-diphospho- undecaprenol <-> UDP + Undecaprenyl-diphospho-N-acetylmuramoyl-(N-acetylglucosamine)-L-alanyl-gamma-D-glutamyl-L-lysyl-D-alanyl-D-alanine in the cytosol. UDP-N-acetylglucosamine-N-acetylmuramyl-(pentapeptide)pyrophosphoryl-undecaprenol N-acetylglucosamine transferase (EC 2.4.1.227), no gene assigned.
- ATP + NH3 + Undecaprenyl-diphospho-N-acetylmuramoyl-(N-acetylglucosamine)-L-alanyl-gamma-D-glutamyl-L-lysyl-D-alanyl-D-alanine -> ADP + Phosphate + H+ + Undecaprenyl-diphospho-N-acetylmuramoyl-(N-acetylglucosamine)-L-alanyl-D-isoglutaminyl-L-lysyl-D-alanyl-D-alanine in the cytosol. Undecaprenyl-diphospho-N-acetylmuramoyl-(N-acetylglucosamine)- (EC 6.3.1.2), no gene assigned.
- Undecaprenyl-diphospho-N-acetylmuramoyl-(N-acetylglucosamine)-L-alanyl-gamma-D-glutamyl-L-lysyl-D-alanyl-D-alanine + L-Alanyl-tRNA <-> tRNA(Ala) + Undecaprenyl-diphospho-N-acetylmuramoyl-(N-acetylglucosamine)-L-alanyl-gamma-D-glutamyl-L-lysyl-(L-alanyl)-D-alanyl-D-alanine in the cytosol. L-alanyl-tRNA:undecaprenyl-diphospho-N-acetylmuramoyl-(N-acetylglucosamine)-L-alanyl-gamma-D-glutamyl-L-lysyl-D-alanyl-D-alanine N6-alanyltransferase (EC 2.3.2.10), no gene assigned.
- H2O + Bactoprenyl diphosphate -> Phosphate + H+ + Undecaprenylphosphate in the cytosol. Undecaprenyl-diphosphate phosphohydrolase (EC 3.6.1.27), no gene assigned.

Subsystem: Peptidoglycan biosynthesis